Estrogen metabolism in Homo sapiens (part 1 of 7)
Subsystem of ecModel (SysBioChalmers/EnzymeConstrained_humanModels), a genome-scale metabolic model of Homo sapiens. It holds 1503 reactions and 81 genes.

1. (arm)
   2 H+ + O2 + testosterone -> pmet_HMR_2029  (cytosol)
   Genes: CYP3A43 or CYP2D6 or CYP3A5 or CYP2C18 or CYP2E1 or CYP2J2 or CYP19A1 or CYP1B1 or CYP2C9 or CYP2C8 or CYP1A1 or CYP1A2 or CYP4B1 or CYP2U1 or CYP3A4 or CYP3A7 or CYP2C19 or CYP2S1 or CYP4F11 or CYP4Z1 or CYP4F12 or CYP4X1 or CYP4F8 or CYP2B6 or CYP2F1 or CYP2A13 or CYP2A7 or CYP2A6 or ENSG00000272532 or ENSG00000275211 or ENSG00000280905 or CYP3A7-CYP3A51P or ENSG00000282966 or ENSG00000283284

2. (No1)
   2.2694e-06 prot_Q9HB55 [extracellular] + pmet_HMR_2029 [cytosol] -> 19-hydroxytestosterone [cytosol] + H2O [cytosol]
   Genes: CYP3A43

3. (arm)
   19-hydroxytestosterone + 2 H+ + O2 -> pmet_HMR_2030  (cytosol)
   Genes: CYP3A43 or CYP2D6 or CYP3A5 or CYP2C18 or CYP2E1 or CYP2J2 or CYP19A1 or CYP1B1 or CYP2C9 or CYP2C8 or CYP1A1 or CYP1A2 or CYP4B1 or CYP2U1 or CYP3A4 or CYP3A7 or CYP2C19 or CYP2S1 or CYP4F11 or CYP4Z1 or CYP4F12 or CYP4X1 or CYP4F8 or CYP2B6 or CYP2F1 or CYP2A13 or CYP2A7 or CYP2A6 or ENSG00000272532 or ENSG00000275211 or ENSG00000280905 or CYP3A7-CYP3A51P or ENSG00000282966 or ENSG00000283284

4. (No1)
   2.2694e-06 prot_Q9HB55 [extracellular] + pmet_HMR_2030 [cytosol] -> 19-oxo-testosterone [cytosol] + 2 H2O [cytosol]
   Genes: CYP3A43

5. (arm)
   19-oxo-testosterone + 2 H+ + O2 -> pmet_HMR_2031  (cytosol)
   Genes: CYP3A43 or CYP2D6 or CYP3A5 or CYP2C18 or CYP2E1 or CYP2J2 or CYP19A1 or CYP1B1 or CYP2C9 or CYP2C8 or CYP1A1 or CYP1A2 or CYP4B1 or CYP2U1 or CYP3A4 or CYP3A7 or CYP2C19 or CYP2S1 or CYP4F11 or CYP4Z1 or CYP4F12 or CYP4X1 or CYP4F8 or CYP2B6 or CYP2F1 or CYP2A13 or CYP2A7 or CYP2A6 or ENSG00000272532 or ENSG00000275211 or ENSG00000280905 or CYP3A7-CYP3A51P or ENSG00000282966 or ENSG00000283284

6. (No1)
   2.2694e-06 prot_Q9HB55 [extracellular] + pmet_HMR_2031 [cytosol] -> estradiol-17beta [cytosol] + formate [cytosol] + H2O [cytosol]
   Genes: CYP3A43

7. (arm)
   estradiol-17beta + H+ + NADPH + O2 -> pmet_HMR_2042  (cytosol)
   Genes: CYP3A43 or CYP2D6 or CYP3A5 or CYP2C18 or CYP2E1 or CYP2J2 or CYP19A1 or CYP1B1 or CYP2C9 or CYP2C8 or CYP1A1 or CYP1A2 or CYP4B1 or CYP2U1 or CYP3A4 or CYP3A7 or CYP2C19 or CYP2S1 or CYP4F11 or CYP4Z1 or CYP4F12 or CYP4X1 or CYP4F8 or CYP2B6 or CYP2F1 or CYP2A13 or CYP2A7 or CYP2A6

8. (No1)
   2.1786e-05 prot_Q9HB55 [extracellular] + pmet_HMR_2042 [cytosol] -> 2-hydroxyestradiol-17beta [cytosol] + H2O [cytosol] + NADP+ [cytosol]
   Genes: CYP3A43

9. (arm)
   2-hydroxyestradiol-17beta + SAM -> pmet_HMR_2045  (cytosol)
   Genes: COMT or LRRC51 or TOMT

10. (No1)
   0.00028058 prot_P21964 [extracellular] + pmet_HMR_2045 [cytosol] -> 2-methoxyestradiol-17beta [cytosol] + H+ [cytosol] + SAH [cytosol]
   Genes: COMT

11. (reversible) (arm)
   2-methoxyestradiol-17beta + H+ + SAH -> pmet_HMR_2045_REV  (cytosol)
   Genes: COMT or LRRC51 or TOMT

12. (reversible) (No1)
   0.00028058 prot_P21964 [extracellular] + pmet_HMR_2045_REV [cytosol] -> 2-hydroxyestradiol-17beta [cytosol] + SAM [cytosol]
   Genes: COMT

13. (reversible) (arm)
   2-hydroxyestradiol-17beta + SAM -> pmet_HMR_2044_REV  (cytosol)
   Genes: COMT or LRRC51 or TOMT

14. (reversible) (No1)
   0.00028058 prot_P21964 [extracellular] + pmet_HMR_2044_REV [cytosol] -> 2-hydroxy-3-methoxy-17beta-estradiol [cytosol] + H+ [cytosol] + SAH [cytosol]
   Genes: COMT

15. (arm)
   2-hydroxy-3-methoxy-17beta-estradiol + H+ + SAH -> pmet_HMR_2044  (cytosol)
   Genes: COMT or LRRC51 or TOMT

16. (No1)
   0.00028058 prot_P21964 [extracellular] + pmet_HMR_2044 [cytosol] -> 2-hydroxyestradiol-17beta [cytosol] + SAM [cytosol]
   Genes: COMT

17. (reversible) (arm)
   2-hydroxyestradiol-17beta + H2O2 -> pmet_HMR_2099_REV  (cytosol)
   Genes: MPO or TPO or PRDX6 or EPX or LPO or ENSG00000277603

18. (reversible) (No1)
   8.6806e-07 prot_P05164 [extracellular] + pmet_HMR_2099_REV [cytosol] -> 17beta-estradiol-2,3-semiquinone [cytosol] + 2 H+ [cytosol] + H2O [cytosol]
   Genes: MPO

19. (arm)
   17beta-estradiol-2,3-semiquinone + 2 H+ + H2O -> pmet_HMR_2099  (cytosol)
   Genes: MPO or TPO or PRDX6 or EPX or LPO or ENSG00000277603

20. (No1)
   8.6806e-07 prot_P05164 [extracellular] + pmet_HMR_2099 [cytosol] -> 2-hydroxyestradiol-17beta [cytosol] + H2O2 [cytosol]
   Genes: MPO

21. (No2)
   8.0283e-06 prot_P07202 [extracellular] + pmet_HMR_2099 [cytosol] -> 2-hydroxyestradiol-17beta [cytosol] + H2O2 [cytosol]
   Genes: TPO

22. (No3)
   1.3275e-08 prot_P30041 [extracellular] + pmet_HMR_2099 [cytosol] -> 2-hydroxyestradiol-17beta [cytosol] + H2O2 [cytosol]
   Genes: PRDX6

23. (No4)
   2.0425e-05 prot_P11678 [extracellular] + pmet_HMR_2099 [cytosol] -> 2-hydroxyestradiol-17beta [cytosol] + H2O2 [cytosol]
   Genes: EPX

24. (No5)
   2.0425e-05 prot_P22079 [extracellular] + pmet_HMR_2099 [cytosol] -> 2-hydroxyestradiol-17beta [cytosol] + H2O2 [cytosol]
   Genes: LPO

25. (reversible) (No2)
   8.0283e-06 prot_P07202 [extracellular] + pmet_HMR_2099_REV [cytosol] -> 17beta-estradiol-2,3-semiquinone [cytosol] + 2 H+ [cytosol] + H2O [cytosol]
   Genes: TPO

26. (reversible) (No3)
   2.9026e-07 prot_P30041 [extracellular] + pmet_HMR_2099_REV [cytosol] -> 17beta-estradiol-2,3-semiquinone [cytosol] + 2 H+ [cytosol] + H2O [cytosol]
   Genes: PRDX6

27. (reversible) (No4)
   4.5314e-05 prot_P11678 [extracellular] + pmet_HMR_2099_REV [cytosol] -> 17beta-estradiol-2,3-semiquinone [cytosol] + 2 H+ [cytosol] + H2O [cytosol]
   Genes: EPX

28. (reversible) (No5)
   4.5314e-05 prot_P22079 [extracellular] + pmet_HMR_2099_REV [cytosol] -> 17beta-estradiol-2,3-semiquinone [cytosol] + 2 H+ [cytosol] + H2O [cytosol]
   Genes: LPO

29. (No2)
   0.00028058 prot_Q8WZ04 [extracellular] + pmet_HMR_2044 [cytosol] -> 2-hydroxyestradiol-17beta [cytosol] + SAM [cytosol]
   Genes: LRRC51

30. (reversible) (No2)
   0.00028058 prot_Q8WZ04 [extracellular] + pmet_HMR_2044_REV [cytosol] -> 2-hydroxy-3-methoxy-17beta-estradiol [cytosol] + H+ [cytosol] + SAH [cytosol]
   Genes: LRRC51

31. (reversible) (No2)
   0.00028058 prot_Q8WZ04 [extracellular] + pmet_HMR_2045_REV [cytosol] -> 2-hydroxyestradiol-17beta [cytosol] + SAM [cytosol]
   Genes: LRRC51

32. (No2)
   0.00028058 prot_Q8WZ04 [extracellular] + pmet_HMR_2045 [cytosol] -> 2-methoxyestradiol-17beta [cytosol] + H+ [cytosol] + SAH [cytosol]
   Genes: LRRC51

33. (No2)
   2.1786e-05 prot_P10635 [extracellular] + pmet_HMR_2042 [cytosol] -> 2-hydroxyestradiol-17beta [cytosol] + H2O [cytosol] + NADP+ [cytosol]
   Genes: CYP2D6

34. (No3)
   2.1786e-05 prot_P20815 [extracellular] + pmet_HMR_2042 [cytosol] -> 2-hydroxyestradiol-17beta [cytosol] + H2O [cytosol] + NADP+ [cytosol]
   Genes: CYP3A5

35. (No4)
   2.1786e-05 prot_P33260 [extracellular] + pmet_HMR_2042 [cytosol] -> 2-hydroxyestradiol-17beta [cytosol] + H2O [cytosol] + NADP+ [cytosol]
   Genes: CYP2C18

36. (No5)
   1.177e-05 prot_P05181 [extracellular] + pmet_HMR_2042 [cytosol] -> 2-hydroxyestradiol-17beta [cytosol] + H2O [cytosol] + NADP+ [cytosol]
   Genes: CYP2E1

37. (No6)
   2.1786e-05 prot_P51589 [extracellular] + pmet_HMR_2042 [cytosol] -> 2-hydroxyestradiol-17beta [cytosol] + H2O [cytosol] + NADP+ [cytosol]
   Genes: CYP2J2

38. (No7)
   5.3163e-06 prot_P11511 [extracellular] + pmet_HMR_2042 [cytosol] -> 2-hydroxyestradiol-17beta [cytosol] + H2O [cytosol] + NADP+ [cytosol]
   Genes: CYP19A1

39. (No8)
   2.1786e-05 prot_Q16678 [extracellular] + pmet_HMR_2042 [cytosol] -> 2-hydroxyestradiol-17beta [cytosol] + H2O [cytosol] + NADP+ [cytosol]
   Genes: CYP1B1

40. (No9)
   1.177e-05 prot_P11712 [extracellular] + pmet_HMR_2042 [cytosol] -> 2-hydroxyestradiol-17beta [cytosol] + H2O [cytosol] + NADP+ [cytosol]
   Genes: CYP2C9

41. (No10)
   2.1786e-05 prot_P10632 [extracellular] + pmet_HMR_2042 [cytosol] -> 2-hydroxyestradiol-17beta [cytosol] + H2O [cytosol] + NADP+ [cytosol]
   Genes: CYP2C8

42. (No11)
   2.1786e-05 prot_P04798 [extracellular] + pmet_HMR_2042 [cytosol] -> 2-hydroxyestradiol-17beta [cytosol] + H2O [cytosol] + NADP+ [cytosol]
   Genes: CYP1A1

43. (No12)
   2.1786e-05 prot_P05177 [extracellular] + pmet_HMR_2042 [cytosol] -> 2-hydroxyestradiol-17beta [cytosol] + H2O [cytosol] + NADP+ [cytosol]
   Genes: CYP1A2

44. (No13)
   2.1786e-05 prot_P13584 [extracellular] + pmet_HMR_2042 [cytosol] -> 2-hydroxyestradiol-17beta [cytosol] + H2O [cytosol] + NADP+ [cytosol]
   Genes: CYP4B1

45. (No14)
   2.1786e-05 prot_Q7Z449 [extracellular] + pmet_HMR_2042 [cytosol] -> 2-hydroxyestradiol-17beta [cytosol] + H2O [cytosol] + NADP+ [cytosol]
   Genes: CYP2U1

46. (No15)
   2.1786e-05 prot_P08684 [extracellular] + pmet_HMR_2042 [cytosol] -> 2-hydroxyestradiol-17beta [cytosol] + H2O [cytosol] + NADP+ [cytosol]
   Genes: CYP3A4

47. (No16)
   2.1786e-05 prot_P24462 [extracellular] + pmet_HMR_2042 [cytosol] -> 2-hydroxyestradiol-17beta [cytosol] + H2O [cytosol] + NADP+ [cytosol]
   Genes: CYP3A7

48. (No17)
   1.177e-05 prot_P33261 [extracellular] + pmet_HMR_2042 [cytosol] -> 2-hydroxyestradiol-17beta [cytosol] + H2O [cytosol] + NADP+ [cytosol]
   Genes: CYP2C19

49. (No18)
   2.1786e-05 prot_Q96SQ9 [extracellular] + pmet_HMR_2042 [cytosol] -> 2-hydroxyestradiol-17beta [cytosol] + H2O [cytosol] + NADP+ [cytosol]
   Genes: CYP2S1

50. (No19)
   0.0006065 prot_Q9HBI6 [extracellular] + pmet_HMR_2042 [cytosol] -> 2-hydroxyestradiol-17beta [cytosol] + H2O [cytosol] + NADP+ [cytosol]
   Genes: CYP4F11

51. (No20)
   2.1786e-05 prot_Q86W10 [extracellular] + pmet_HMR_2042 [cytosol] -> 2-hydroxyestradiol-17beta [cytosol] + H2O [cytosol] + NADP+ [cytosol]
   Genes: CYP4Z1

52. (No21)
   2.1786e-05 prot_Q9HCS2 [extracellular] + pmet_HMR_2042 [cytosol] -> 2-hydroxyestradiol-17beta [cytosol] + H2O [cytosol] + NADP+ [cytosol]
   Genes: CYP4F12

53. (No22)
   2.1786e-05 prot_Q8N118 [extracellular] + pmet_HMR_2042 [cytosol] -> 2-hydroxyestradiol-17beta [cytosol] + H2O [cytosol] + NADP+ [cytosol]
   Genes: CYP4X1

54. (No23)
   2.1786e-05 prot_P98187 [extracellular] + pmet_HMR_2042 [cytosol] -> 2-hydroxyestradiol-17beta [cytosol] + H2O [cytosol] + NADP+ [cytosol]
   Genes: CYP4F8

55. (No24)
   1.177e-05 prot_P20813 [extracellular] + pmet_HMR_2042 [cytosol] -> 2-hydroxyestradiol-17beta [cytosol] + H2O [cytosol] + NADP+ [cytosol]
   Genes: CYP2B6

56. (No25)
   2.1786e-05 prot_P24903 [extracellular] + pmet_HMR_2042 [cytosol] -> 2-hydroxyestradiol-17beta [cytosol] + H2O [cytosol] + NADP+ [cytosol]
   Genes: CYP2F1

57. (No26)
   2.1786e-05 prot_Q16696 [extracellular] + pmet_HMR_2042 [cytosol] -> 2-hydroxyestradiol-17beta [cytosol] + H2O [cytosol] + NADP+ [cytosol]
   Genes: CYP2A13

58. (No27)
   2.1786e-05 prot_P20853 [extracellular] + pmet_HMR_2042 [cytosol] -> 2-hydroxyestradiol-17beta [cytosol] + H2O [cytosol] + NADP+ [cytosol]
   Genes: CYP2A7

59. (No28)
   1.177e-05 prot_P11509 [extracellular] + pmet_HMR_2042 [cytosol] -> 2-hydroxyestradiol-17beta [cytosol] + H2O [cytosol] + NADP+ [cytosol]
   Genes: CYP2A6

60. (No1)
   estradiol-17beta [cytosol] + H+ [cytosol] + NADPH [cytosol] + O2 [cytosol] + 2.1786e-05 prot_P08684 [extracellular] -> 4-hydroxy-17beta-estradiol [cytosol] + H2O [cytosol] + NADP+ [cytosol]
   Genes: CYP3A4

61. (arm)
   4-hydroxy-17beta-estradiol + SAM -> pmet_HMR_2048  (cytosol)
   Genes: COMT or LRRC51 or TOMT

62. (No1)
   0.00028058 prot_P21964 [extracellular] + pmet_HMR_2048 [cytosol] -> 4-methoxy-17beta-estradiol [cytosol] + H+ [cytosol] + SAH [cytosol]
   Genes: COMT

63. (reversible) (arm)
   4-methoxy-17beta-estradiol + H+ + SAH -> pmet_HMR_2048_REV  (cytosol)
   Genes: COMT or LRRC51 or TOMT

64. (reversible) (No1)
   0.00028058 prot_P21964 [extracellular] + pmet_HMR_2048_REV [cytosol] -> 4-hydroxy-17beta-estradiol [cytosol] + SAM [cytosol]
   Genes: COMT

65. (reversible) (arm)
   4-hydroxy-17beta-estradiol + H2O2 -> pmet_HMR_2088_REV  (cytosol)
   Genes: MPO or TPO or PRDX6 or EPX or LPO or ENSG00000277603

66. (reversible) (No1)
   8.6806e-07 prot_P05164 [extracellular] + pmet_HMR_2088_REV [cytosol] -> 17beta-estradiol-3,4-semiquinone [cytosol] + 2 H2O [cytosol]
   Genes: MPO

67. (arm)
   17beta-estradiol-3,4-semiquinone + 2 H2O -> pmet_HMR_2088  (cytosol)
   Genes: MPO or TPO or PRDX6 or EPX or LPO or ENSG00000277603

68. (No1)
   8.6806e-07 prot_P05164 [extracellular] + pmet_HMR_2088 [cytosol] -> 4-hydroxy-17beta-estradiol [cytosol] + H2O2 [cytosol]
   Genes: MPO

69. (No2)
   8.0283e-06 prot_P07202 [extracellular] + pmet_HMR_2088 [cytosol] -> 4-hydroxy-17beta-estradiol [cytosol] + H2O2 [cytosol]
   Genes: TPO

70. (No3)
   1.3275e-08 prot_P30041 [extracellular] + pmet_HMR_2088 [cytosol] -> 4-hydroxy-17beta-estradiol [cytosol] + H2O2 [cytosol]
   Genes: PRDX6

71. (No4)
   2.0425e-05 prot_P11678 [extracellular] + pmet_HMR_2088 [cytosol] -> 4-hydroxy-17beta-estradiol [cytosol] + H2O2 [cytosol]
   Genes: EPX

72. (No5)
   2.0425e-05 prot_P22079 [extracellular] + pmet_HMR_2088 [cytosol] -> 4-hydroxy-17beta-estradiol [cytosol] + H2O2 [cytosol]
   Genes: LPO

73. (reversible) (No2)
   8.0283e-06 prot_P07202 [extracellular] + pmet_HMR_2088_REV [cytosol] -> 17beta-estradiol-3,4-semiquinone [cytosol] + 2 H2O [cytosol]
   Genes: TPO

74. (reversible) (No3)
   2.9026e-07 prot_P30041 [extracellular] + pmet_HMR_2088_REV [cytosol] -> 17beta-estradiol-3,4-semiquinone [cytosol] + 2 H2O [cytosol]
   Genes: PRDX6

75. (reversible) (No4)
   4.5314e-05 prot_P11678 [extracellular] + pmet_HMR_2088_REV [cytosol] -> 17beta-estradiol-3,4-semiquinone [cytosol] + 2 H2O [cytosol]
   Genes: EPX

76. (reversible) (No5)
   4.5314e-05 prot_P22079 [extracellular] + pmet_HMR_2088_REV [cytosol] -> 17beta-estradiol-3,4-semiquinone [cytosol] + 2 H2O [cytosol]
   Genes: LPO

77. (reversible) (No2)
   0.00028058 prot_Q8WZ04 [extracellular] + pmet_HMR_2048_REV [cytosol] -> 4-hydroxy-17beta-estradiol [cytosol] + SAM [cytosol]
   Genes: LRRC51

78. (No2)
   0.00028058 prot_Q8WZ04 [extracellular] + pmet_HMR_2048 [cytosol] -> 4-methoxy-17beta-estradiol [cytosol] + H+ [cytosol] + SAH [cytosol]
   Genes: LRRC51

79. (No2)
   2.2694e-06 prot_P10635 [extracellular] + pmet_HMR_2031 [cytosol] -> estradiol-17beta [cytosol] + formate [cytosol] + H2O [cytosol]
   Genes: CYP2D6

80. (No3)
   2.2694e-06 prot_P20815 [extracellular] + pmet_HMR_2031 [cytosol] -> estradiol-17beta [cytosol] + formate [cytosol] + H2O [cytosol]
   Genes: CYP3A5

81. (No4)
   2.2694e-06 prot_P33260 [extracellular] + pmet_HMR_2031 [cytosol] -> estradiol-17beta [cytosol] + formate [cytosol] + H2O [cytosol]
   Genes: CYP2C18

82. (No5)
   1.7147e-05 prot_P05181 [extracellular] + pmet_HMR_2031 [cytosol] -> estradiol-17beta [cytosol] + formate [cytosol] + H2O [cytosol]
   Genes: CYP2E1

83. (No6)
   2.2694e-06 prot_P51589 [extracellular] + pmet_HMR_2031 [cytosol] -> estradiol-17beta [cytosol] + formate [cytosol] + H2O [cytosol]
   Genes: CYP2J2

84. (No7)
   5.3163e-06 prot_P11511 [extracellular] + pmet_HMR_2031 [cytosol] -> estradiol-17beta [cytosol] + formate [cytosol] + H2O [cytosol]
   Genes: CYP19A1

85. (No8)
   2.2694e-06 prot_Q16678 [extracellular] + pmet_HMR_2031 [cytosol] -> estradiol-17beta [cytosol] + formate [cytosol] + H2O [cytosol]
   Genes: CYP1B1

86. (No9)
   1.7147e-05 prot_P11712 [extracellular] + pmet_HMR_2031 [cytosol] -> estradiol-17beta [cytosol] + formate [cytosol] + H2O [cytosol]
   Genes: CYP2C9

87. (No10)
   2.2694e-06 prot_P10632 [extracellular] + pmet_HMR_2031 [cytosol] -> estradiol-17beta [cytosol] + formate [cytosol] + H2O [cytosol]
   Genes: CYP2C8

88. (No11)
   2.2694e-06 prot_P04798 [extracellular] + pmet_HMR_2031 [cytosol] -> estradiol-17beta [cytosol] + formate [cytosol] + H2O [cytosol]
   Genes: CYP1A1

89. (No12)
   2.2694e-06 prot_P05177 [extracellular] + pmet_HMR_2031 [cytosol] -> estradiol-17beta [cytosol] + formate [cytosol] + H2O [cytosol]
   Genes: CYP1A2

90. (No13)
   2.2694e-06 prot_P13584 [extracellular] + pmet_HMR_2031 [cytosol] -> estradiol-17beta [cytosol] + formate [cytosol] + H2O [cytosol]
   Genes: CYP4B1

91. (No14)
   2.2694e-06 prot_Q7Z449 [extracellular] + pmet_HMR_2031 [cytosol] -> estradiol-17beta [cytosol] + formate [cytosol] + H2O [cytosol]
   Genes: CYP2U1

92. (No15)
   0.0022222 prot_P08684 [extracellular] + pmet_HMR_2031 [cytosol] -> estradiol-17beta [cytosol] + formate [cytosol] + H2O [cytosol]
   Genes: CYP3A4

93. (No16)
   2.2694e-06 prot_P24462 [extracellular] + pmet_HMR_2031 [cytosol] -> estradiol-17beta [cytosol] + formate [cytosol] + H2O [cytosol]
   Genes: CYP3A7

94. (No17)
   1.7147e-05 prot_P33261 [extracellular] + pmet_HMR_2031 [cytosol] -> estradiol-17beta [cytosol] + formate [cytosol] + H2O [cytosol]
   Genes: CYP2C19

95. (No18)
   2.2694e-06 prot_Q96SQ9 [extracellular] + pmet_HMR_2031 [cytosol] -> estradiol-17beta [cytosol] + formate [cytosol] + H2O [cytosol]
   Genes: CYP2S1

96. (No19)
   0.0006065 prot_Q9HBI6 [extracellular] + pmet_HMR_2031 [cytosol] -> estradiol-17beta [cytosol] + formate [cytosol] + H2O [cytosol]
   Genes: CYP4F11

97. (No20)
   2.2694e-06 prot_Q86W10 [extracellular] + pmet_HMR_2031 [cytosol] -> estradiol-17beta [cytosol] + formate [cytosol] + H2O [cytosol]
   Genes: CYP4Z1

98. (No21)
   2.2694e-06 prot_Q9HCS2 [extracellular] + pmet_HMR_2031 [cytosol] -> estradiol-17beta [cytosol] + formate [cytosol] + H2O [cytosol]
   Genes: CYP4F12

99. (No22)
   2.2694e-06 prot_Q8N118 [extracellular] + pmet_HMR_2031 [cytosol] -> estradiol-17beta [cytosol] + formate [cytosol] + H2O [cytosol]
   Genes: CYP4X1

100. (No23)
   2.2694e-06 prot_P98187 [extracellular] + pmet_HMR_2031 [cytosol] -> estradiol-17beta [cytosol] + formate [cytosol] + H2O [cytosol]
   Genes: CYP4F8

101. (No24)
   1.7147e-05 prot_P20813 [extracellular] + pmet_HMR_2031 [cytosol] -> estradiol-17beta [cytosol] + formate [cytosol] + H2O [cytosol]
   Genes: CYP2B6

102. (No25)
   2.2694e-06 prot_P24903 [extracellular] + pmet_HMR_2031 [cytosol] -> estradiol-17beta [cytosol] + formate [cytosol] + H2O [cytosol]
   Genes: CYP2F1

103. (No26)
   2.2694e-06 prot_Q16696 [extracellular] + pmet_HMR_2031 [cytosol] -> estradiol-17beta [cytosol] + formate [cytosol] + H2O [cytosol]
   Genes: CYP2A13

104. (No27)
   2.2694e-06 prot_P20853 [extracellular] + pmet_HMR_2031 [cytosol] -> estradiol-17beta [cytosol] + formate [cytosol] + H2O [cytosol]
   Genes: CYP2A7

105. (No28)
   1.7147e-05 prot_P11509 [extracellular] + pmet_HMR_2031 [cytosol] -> estradiol-17beta [cytosol] + formate [cytosol] + H2O [cytosol]
   Genes: CYP2A6

106. (No2)
   2.2694e-06 prot_P10635 [extracellular] + pmet_HMR_2030 [cytosol] -> 19-oxo-testosterone [cytosol] + 2 H2O [cytosol]
   Genes: CYP2D6

107. (No3)
   2.2694e-06 prot_P20815 [extracellular] + pmet_HMR_2030 [cytosol] -> 19-oxo-testosterone [cytosol] + 2 H2O [cytosol]
   Genes: CYP3A5

108. (No4)
   2.2694e-06 prot_P33260 [extracellular] + pmet_HMR_2030 [cytosol] -> 19-oxo-testosterone [cytosol] + 2 H2O [cytosol]
   Genes: CYP2C18

109. (No5)
   1.7147e-05 prot_P05181 [extracellular] + pmet_HMR_2030 [cytosol] -> 19-oxo-testosterone [cytosol] + 2 H2O [cytosol]
   Genes: CYP2E1

110. (No6)
   2.2694e-06 prot_P51589 [extracellular] + pmet_HMR_2030 [cytosol] -> 19-oxo-testosterone [cytosol] + 2 H2O [cytosol]
   Genes: CYP2J2

111. (No7)
   5.3163e-06 prot_P11511 [extracellular] + pmet_HMR_2030 [cytosol] -> 19-oxo-testosterone [cytosol] + 2 H2O [cytosol]
   Genes: CYP19A1

112. (No8)
   2.2694e-06 prot_Q16678 [extracellular] + pmet_HMR_2030 [cytosol] -> 19-oxo-testosterone [cytosol] + 2 H2O [cytosol]
   Genes: CYP1B1

113. (No9)
   1.7147e-05 prot_P11712 [extracellular] + pmet_HMR_2030 [cytosol] -> 19-oxo-testosterone [cytosol] + 2 H2O [cytosol]
   Genes: CYP2C9

114. (No10)
   2.2694e-06 prot_P10632 [extracellular] + pmet_HMR_2030 [cytosol] -> 19-oxo-testosterone [cytosol] + 2 H2O [cytosol]
   Genes: CYP2C8

115. (No11)
   2.2694e-06 prot_P04798 [extracellular] + pmet_HMR_2030 [cytosol] -> 19-oxo-testosterone [cytosol] + 2 H2O [cytosol]
   Genes: CYP1A1

116. (No12)
   2.2694e-06 prot_P05177 [extracellular] + pmet_HMR_2030 [cytosol] -> 19-oxo-testosterone [cytosol] + 2 H2O [cytosol]
   Genes: CYP1A2

117. (No13)
   2.2694e-06 prot_P13584 [extracellular] + pmet_HMR_2030 [cytosol] -> 19-oxo-testosterone [cytosol] + 2 H2O [cytosol]
   Genes: CYP4B1

118. (No14)
   2.2694e-06 prot_Q7Z449 [extracellular] + pmet_HMR_2030 [cytosol] -> 19-oxo-testosterone [cytosol] + 2 H2O [cytosol]
   Genes: CYP2U1

119. (No15)
   0.0022222 prot_P08684 [extracellular] + pmet_HMR_2030 [cytosol] -> 19-oxo-testosterone [cytosol] + 2 H2O [cytosol]
   Genes: CYP3A4

120. (No16)
   2.2694e-06 prot_P24462 [extracellular] + pmet_HMR_2030 [cytosol] -> 19-oxo-testosterone [cytosol] + 2 H2O [cytosol]
   Genes: CYP3A7

121. (No17)
   1.7147e-05 prot_P33261 [extracellular] + pmet_HMR_2030 [cytosol] -> 19-oxo-testosterone [cytosol] + 2 H2O [cytosol]
   Genes: CYP2C19

122. (No18)
   2.2694e-06 prot_Q96SQ9 [extracellular] + pmet_HMR_2030 [cytosol] -> 19-oxo-testosterone [cytosol] + 2 H2O [cytosol]
   Genes: CYP2S1

123. (No19)
   0.0006065 prot_Q9HBI6 [extracellular] + pmet_HMR_2030 [cytosol] -> 19-oxo-testosterone [cytosol] + 2 H2O [cytosol]
   Genes: CYP4F11

124. (No20)
   2.2694e-06 prot_Q86W10 [extracellular] + pmet_HMR_2030 [cytosol] -> 19-oxo-testosterone [cytosol] + 2 H2O [cytosol]
   Genes: CYP4Z1

125. (No21)
   2.2694e-06 prot_Q9HCS2 [extracellular] + pmet_HMR_2030 [cytosol] -> 19-oxo-testosterone [cytosol] + 2 H2O [cytosol]
   Genes: CYP4F12

126. (No22)
   2.2694e-06 prot_Q8N118 [extracellular] + pmet_HMR_2030 [cytosol] -> 19-oxo-testosterone [cytosol] + 2 H2O [cytosol]
   Genes: CYP4X1

127. (No23)
   2.2694e-06 prot_P98187 [extracellular] + pmet_HMR_2030 [cytosol] -> 19-oxo-testosterone [cytosol] + 2 H2O [cytosol]
   Genes: CYP4F8

128. (No24)
   1.7147e-05 prot_P20813 [extracellular] + pmet_HMR_2030 [cytosol] -> 19-oxo-testosterone [cytosol] + 2 H2O [cytosol]
   Genes: CYP2B6

129. (No25)
   2.2694e-06 prot_P24903 [extracellular] + pmet_HMR_2030 [cytosol] -> 19-oxo-testosterone [cytosol] + 2 H2O [cytosol]
   Genes: CYP2F1

130. (No26)
   2.2694e-06 prot_Q16696 [extracellular] + pmet_HMR_2030 [cytosol] -> 19-oxo-testosterone [cytosol] + 2 H2O [cytosol]
   Genes: CYP2A13

131. (No27)
   2.2694e-06 prot_P20853 [extracellular] + pmet_HMR_2030 [cytosol] -> 19-oxo-testosterone [cytosol] + 2 H2O [cytosol]
   Genes: CYP2A7

132. (No28)
   1.7147e-05 prot_P11509 [extracellular] + pmet_HMR_2030 [cytosol] -> 19-oxo-testosterone [cytosol] + 2 H2O [cytosol]
   Genes: CYP2A6

133. (No2)
   2.2694e-06 prot_P10635 [extracellular] + pmet_HMR_2029 [cytosol] -> 19-hydroxytestosterone [cytosol] + H2O [cytosol]
   Genes: CYP2D6

134. (No3)
   2.2694e-06 prot_P20815 [extracellular] + pmet_HMR_2029 [cytosol] -> 19-hydroxytestosterone [cytosol] + H2O [cytosol]
   Genes: CYP3A5

135. (No4)
   2.2694e-06 prot_P33260 [extracellular] + pmet_HMR_2029 [cytosol] -> 19-hydroxytestosterone [cytosol] + H2O [cytosol]
   Genes: CYP2C18

136. (No5)
   1.7147e-05 prot_P05181 [extracellular] + pmet_HMR_2029 [cytosol] -> 19-hydroxytestosterone [cytosol] + H2O [cytosol]
   Genes: CYP2E1

137. (No6)
   2.2694e-06 prot_P51589 [extracellular] + pmet_HMR_2029 [cytosol] -> 19-hydroxytestosterone [cytosol] + H2O [cytosol]
   Genes: CYP2J2

138. (No7)
   5.3163e-06 prot_P11511 [extracellular] + pmet_HMR_2029 [cytosol] -> 19-hydroxytestosterone [cytosol] + H2O [cytosol]
   Genes: CYP19A1

139. (No8)
   2.2694e-06 prot_Q16678 [extracellular] + pmet_HMR_2029 [cytosol] -> 19-hydroxytestosterone [cytosol] + H2O [cytosol]
   Genes: CYP1B1

140. (No9)
   1.7147e-05 prot_P11712 [extracellular] + pmet_HMR_2029 [cytosol] -> 19-hydroxytestosterone [cytosol] + H2O [cytosol]
   Genes: CYP2C9

141. (No10)
   2.2694e-06 prot_P10632 [extracellular] + pmet_HMR_2029 [cytosol] -> 19-hydroxytestosterone [cytosol] + H2O [cytosol]
   Genes: CYP2C8

142. (No11)
   2.2694e-06 prot_P04798 [extracellular] + pmet_HMR_2029 [cytosol] -> 19-hydroxytestosterone [cytosol] + H2O [cytosol]
   Genes: CYP1A1

143. (No12)
   2.2694e-06 prot_P05177 [extracellular] + pmet_HMR_2029 [cytosol] -> 19-hydroxytestosterone [cytosol] + H2O [cytosol]
   Genes: CYP1A2

144. (No13)
   2.2694e-06 prot_P13584 [extracellular] + pmet_HMR_2029 [cytosol] -> 19-hydroxytestosterone [cytosol] + H2O [cytosol]
   Genes: CYP4B1

145. (No14)
   2.2694e-06 prot_Q7Z449 [extracellular] + pmet_HMR_2029 [cytosol] -> 19-hydroxytestosterone [cytosol] + H2O [cytosol]
   Genes: CYP2U1

146. (No15)
   0.0022222 prot_P08684 [extracellular] + pmet_HMR_2029 [cytosol] -> 19-hydroxytestosterone [cytosol] + H2O [cytosol]
   Genes: CYP3A4

147. (No16)
   2.2694e-06 prot_P24462 [extracellular] + pmet_HMR_2029 [cytosol] -> 19-hydroxytestosterone [cytosol] + H2O [cytosol]
   Genes: CYP3A7

148. (No17)
   1.7147e-05 prot_P33261 [extracellular] + pmet_HMR_2029 [cytosol] -> 19-hydroxytestosterone [cytosol] + H2O [cytosol]
   Genes: CYP2C19

149. (No18)
   2.2694e-06 prot_Q96SQ9 [extracellular] + pmet_HMR_2029 [cytosol] -> 19-hydroxytestosterone [cytosol] + H2O [cytosol]
   Genes: CYP2S1

150. (No19)
   0.0006065 prot_Q9HBI6 [extracellular] + pmet_HMR_2029 [cytosol] -> 19-hydroxytestosterone [cytosol] + H2O [cytosol]
   Genes: CYP4F11

151. (No20)
   2.2694e-06 prot_Q86W10 [extracellular] + pmet_HMR_2029 [cytosol] -> 19-hydroxytestosterone [cytosol] + H2O [cytosol]
   Genes: CYP4Z1

152. (No21)
   2.2694e-06 prot_Q9HCS2 [extracellular] + pmet_HMR_2029 [cytosol] -> 19-hydroxytestosterone [cytosol] + H2O [cytosol]
   Genes: CYP4F12

153. (No22)
   2.2694e-06 prot_Q8N118 [extracellular] + pmet_HMR_2029 [cytosol] -> 19-hydroxytestosterone [cytosol] + H2O [cytosol]
   Genes: CYP4X1

154. (No23)
   2.2694e-06 prot_P98187 [extracellular] + pmet_HMR_2029 [cytosol] -> 19-hydroxytestosterone [cytosol] + H2O [cytosol]
   Genes: CYP4F8

155. (No24)
   1.7147e-05 prot_P20813 [extracellular] + pmet_HMR_2029 [cytosol] -> 19-hydroxytestosterone [cytosol] + H2O [cytosol]
   Genes: CYP2B6

156. (No25)
   2.2694e-06 prot_P24903 [extracellular] + pmet_HMR_2029 [cytosol] -> 19-hydroxytestosterone [cytosol] + H2O [cytosol]
   Genes: CYP2F1

157. (No26)
   2.2694e-06 prot_Q16696 [extracellular] + pmet_HMR_2029 [cytosol] -> 19-hydroxytestosterone [cytosol] + H2O [cytosol]
   Genes: CYP2A13

158. (No27)
   2.2694e-06 prot_P20853 [extracellular] + pmet_HMR_2029 [cytosol] -> 19-hydroxytestosterone [cytosol] + H2O [cytosol]
   Genes: CYP2A7

159. (No28)
   1.7147e-05 prot_P11509 [extracellular] + pmet_HMR_2029 [cytosol] -> 19-hydroxytestosterone [cytosol] + H2O [cytosol]
   Genes: CYP2A6

160. (arm)
   4-androstene-3,17-dione + 2 H+ + O2 -> pmet_HMR_2032  (cytosol)
   Genes: CYP3A43 or CYP2D6 or CYP3A5 or CYP2C18 or CYP2E1 or CYP2J2 or CYP19A1 or CYP1B1 or CYP2C9 or CYP2C8 or CYP1A1 or CYP1A2 or CYP4B1 or CYP2U1 or CYP3A4 or CYP3A7 or CYP2C19 or CYP2S1 or CYP4F11 or CYP4Z1 or CYP4F12 or CYP4X1 or CYP4F8 or CYP2B6 or CYP2F1 or CYP2A13 or CYP2A7 or CYP2A6 or ENSG00000272532 or ENSG00000275211 or ENSG00000280905 or CYP3A7-CYP3A51P or ENSG00000282966 or ENSG00000283284

161. (No1)
   2.2694e-06 prot_Q9HB55 [extracellular] + pmet_HMR_2032 [cytosol] -> 19-hydroxyandrostenedione [cytosol] + H2O [cytosol]
   Genes: CYP3A43

162. (arm)
   19-hydroxyandrostenedione + 2 H+ + O2 -> pmet_HMR_2033  (cytosol)
   Genes: CYP3A43 or CYP2D6 or CYP3A5 or CYP2C18 or CYP2E1 or CYP2J2 or CYP19A1 or CYP1B1 or CYP2C9 or CYP2C8 or CYP1A1 or CYP1A2 or CYP4B1 or CYP2U1 or CYP3A4 or CYP3A7 or CYP2C19 or CYP2S1 or CYP4F11 or CYP4Z1 or CYP4F12 or CYP4X1 or CYP4F8 or CYP2B6 or CYP2F1 or CYP2A13 or CYP2A7 or CYP2A6 or ENSG00000272532 or ENSG00000275211 or ENSG00000280905 or CYP3A7-CYP3A51P or ENSG00000282966 or ENSG00000283284

163. (No1)
   2.2694e-06 prot_Q9HB55 [extracellular] + pmet_HMR_2033 [cytosol] -> 19-oxoandrostenedione [cytosol] + 2 H2O [cytosol]
   Genes: CYP3A43

164. (arm)
   19-oxoandrostenedione + 2 H+ + O2 -> pmet_HMR_2034  (cytosol)
   Genes: CYP3A43 or CYP2D6 or CYP3A5 or CYP2C18 or CYP2E1 or CYP2J2 or CYP19A1 or CYP1B1 or CYP2C9 or CYP2C8 or CYP1A1 or CYP1A2 or CYP4B1 or CYP2U1 or CYP3A4 or CYP3A7 or CYP2C19 or CYP2S1 or CYP4F11 or CYP4Z1 or CYP4F12 or CYP4X1 or CYP4F8 or CYP2B6 or CYP2F1 or CYP2A13 or CYP2A7 or CYP2A6 or ENSG00000272532 or ENSG00000275211 or ENSG00000280905 or CYP3A7-CYP3A51P or ENSG00000282966 or ENSG00000283284

165. (No1)
   2.2694e-06 prot_Q9HB55 [extracellular] + pmet_HMR_2034 [cytosol] -> estrone [cytosol] + formate [cytosol] + H2O [cytosol]
   Genes: CYP3A43

166. (arm)
   estrone + H+ + NADPH -> pmet_HMR_2036  (cytosol)
   Genes: HSD17B6 or HSD17B2 or HSD17B1 or ENSG00000112474 or HSD17B7 or HSD17B12 or HSD17B11 or HSD17B8 or ENSG00000225312 or ENSG00000228357 or ENSG00000228712 or ENSG00000232357

167. (No1)
   4.7893e-05 prot_O14756 [extracellular] + pmet_HMR_2036 [cytosol] -> estradiol-17beta [cytosol] + NADP+ [cytosol]
   Genes: HSD17B6

168. (No2)
   4.7893e-05 prot_P37059 [extracellular] + pmet_HMR_2036 [cytosol] -> estradiol-17beta [cytosol] + NADP+ [cytosol]
   Genes: HSD17B2

169. (No3)
   4.7893e-05 prot_P14061 [extracellular] + pmet_HMR_2036 [cytosol] -> estradiol-17beta [cytosol] + NADP+ [cytosol]
   Genes: HSD17B1

170. (No4)
   1.5518e-06 prot_Q92506 [extracellular] + pmet_HMR_2036 [cytosol] -> estradiol-17beta [cytosol] + NADP+ [cytosol]
   Genes: ENSG00000112474

171. (No5)
   4.7893e-05 prot_P56937 [extracellular] + pmet_HMR_2036 [cytosol] -> estradiol-17beta [cytosol] + NADP+ [cytosol]
   Genes: HSD17B7

172. (No6)
   1.5518e-06 prot_Q53GQ0 [extracellular] + pmet_HMR_2036 [cytosol] -> estradiol-17beta [cytosol] + NADP+ [cytosol]
   Genes: HSD17B12

173. (No7)
   4.7893e-05 prot_Q8NBQ5 [extracellular] + pmet_HMR_2036 [cytosol] -> estradiol-17beta [cytosol] + NADP+ [cytosol]
   Genes: HSD17B11

174. (No1)
   estrone [cytosol] + PAPS [cytosol] + 0.00053419 prot_P49888 [extracellular] -> estrone 3-sulfate [cytosol] + PAP [cytosol]
   Genes: SULT1E1

175. (arm)
   estrone 3-sulfate + H2O -> pmet_HMR_2038  (cytosol)
   Genes: ARSD or STS or ARSL

176. (No1)
   pmet_HMR_2038 [cytosol] + 1.6534e-05 prot_P51689 [extracellular] -> estrone [cytosol] + H+ [cytosol] + sulfate [cytosol]
   Genes: ARSD

177. (No1)
   estrone [cytosol] + H+ [cytosol] + NADPH [cytosol] + O2 [cytosol] + 2.1786e-05 prot_P08684 [extracellular] -> 4-hydroxyestrone [cytosol] + H2O [cytosol] + NADP+ [cytosol]
   Genes: CYP3A4

178. (arm)
   4-hydroxyestrone + SAM -> pmet_HMR_2052  (cytosol)
   Genes: COMT or LRRC51 or TOMT

179. (No1)
   0.00028058 prot_P21964 [extracellular] + pmet_HMR_2052 [cytosol] -> 4-methoxyestrone [cytosol] + H+ [cytosol] + SAH [cytosol]
   Genes: COMT

180. (reversible) (arm)
   4-methoxyestrone + H+ + SAH -> pmet_HMR_2052_REV  (cytosol)
   Genes: COMT or LRRC51 or TOMT

181. (reversible) (No1)
   0.00028058 prot_P21964 [extracellular] + pmet_HMR_2052_REV [cytosol] -> 4-hydroxyestrone [cytosol] + SAM [cytosol]
   Genes: COMT

182. (arm)
   4-hydroxyestrone + H2O2 -> pmet_HMR_2076  (cytosol)
   Genes: MPO or TPO or PRDX6 or EPX or LPO or ENSG00000277603

183. (No1)
   8.6806e-07 prot_P05164 [extracellular] + pmet_HMR_2076 [cytosol] -> estrone-3,4-semiquinone [cytosol] + 2 H+ [cytosol] + H2O [cytosol]
   Genes: MPO

184. (reversible) (arm)
   estrone-3,4-semiquinone + 2 H+ + H2O -> pmet_HMR_2076_REV  (cytosol)
   Genes: MPO or TPO or PRDX6 or EPX or LPO or ENSG00000277603

185. (reversible) (No1)
   8.6806e-07 prot_P05164 [extracellular] + pmet_HMR_2076_REV [cytosol] -> 4-hydroxyestrone [cytosol] + H2O2 [cytosol]
   Genes: MPO

186. (reversible) (No2)
   8.0283e-06 prot_P07202 [extracellular] + pmet_HMR_2076_REV [cytosol] -> 4-hydroxyestrone [cytosol] + H2O2 [cytosol]
   Genes: TPO

187. (reversible) (No3)
   1.3275e-08 prot_P30041 [extracellular] + pmet_HMR_2076_REV [cytosol] -> 4-hydroxyestrone [cytosol] + H2O2 [cytosol]
   Genes: PRDX6

188. (reversible) (No4)
   2.0425e-05 prot_P11678 [extracellular] + pmet_HMR_2076_REV [cytosol] -> 4-hydroxyestrone [cytosol] + H2O2 [cytosol]
   Genes: EPX

189. (reversible) (No5)
   2.0425e-05 prot_P22079 [extracellular] + pmet_HMR_2076_REV [cytosol] -> 4-hydroxyestrone [cytosol] + H2O2 [cytosol]
   Genes: LPO

190. (No2)
   8.0283e-06 prot_P07202 [extracellular] + pmet_HMR_2076 [cytosol] -> estrone-3,4-semiquinone [cytosol] + 2 H+ [cytosol] + H2O [cytosol]
   Genes: TPO

191. (No3)
   2.9026e-07 prot_P30041 [extracellular] + pmet_HMR_2076 [cytosol] -> estrone-3,4-semiquinone [cytosol] + 2 H+ [cytosol] + H2O [cytosol]
   Genes: PRDX6

192. (No4)
   4.5314e-05 prot_P11678 [extracellular] + pmet_HMR_2076 [cytosol] -> estrone-3,4-semiquinone [cytosol] + 2 H+ [cytosol] + H2O [cytosol]
   Genes: EPX

193. (No5)
   4.5314e-05 prot_P22079 [extracellular] + pmet_HMR_2076 [cytosol] -> estrone-3,4-semiquinone [cytosol] + 2 H+ [cytosol] + H2O [cytosol]
   Genes: LPO

194. (reversible) (No2)
   0.00028058 prot_Q8WZ04 [extracellular] + pmet_HMR_2052_REV [cytosol] -> 4-hydroxyestrone [cytosol] + SAM [cytosol]
   Genes: LRRC51

195. (No2)
   0.00028058 prot_Q8WZ04 [extracellular] + pmet_HMR_2052 [cytosol] -> 4-methoxyestrone [cytosol] + H+ [cytosol] + SAH [cytosol]
   Genes: LRRC51

196. (arm)
   estrone + H+ + NADPH + O2 -> pmet_HMR_2053  (cytosol)
   Genes: CYP3A43 or CYP2D6 or CYP3A5 or CYP2C18 or CYP2E1 or CYP2J2 or CYP19A1 or CYP1B1 or CYP2C9 or CYP2C8 or CYP1A1 or CYP1A2 or CYP4B1 or CYP2U1 or CYP3A4 or CYP3A7 or CYP2C19 or CYP2S1 or CYP4F11 or CYP4Z1 or CYP4F12 or CYP4X1 or CYP4F8 or CYP2B6 or CYP2F1 or CYP2A13 or CYP2A7 or CYP2A6

197. (No1)
   2.1786e-05 prot_Q9HB55 [extracellular] + pmet_HMR_2053 [cytosol] -> 16alpha-hydroxyestrone [cytosol] + H2O [cytosol] + NADP+ [cytosol]
   Genes: CYP3A43

198. (No2)
   2.1786e-05 prot_P10635 [extracellular] + pmet_HMR_2053 [cytosol] -> 16alpha-hydroxyestrone [cytosol] + H2O [cytosol] + NADP+ [cytosol]
   Genes: CYP2D6

199. (No3)
   2.1786e-05 prot_P20815 [extracellular] + pmet_HMR_2053 [cytosol] -> 16alpha-hydroxyestrone [cytosol] + H2O [cytosol] + NADP+ [cytosol]
   Genes: CYP3A5

200. (No4)
   2.1786e-05 prot_P33260 [extracellular] + pmet_HMR_2053 [cytosol] -> 16alpha-hydroxyestrone [cytosol] + H2O [cytosol] + NADP+ [cytosol]
   Genes: CYP2C18

201. (No5)
   1.177e-05 prot_P05181 [extracellular] + pmet_HMR_2053 [cytosol] -> 16alpha-hydroxyestrone [cytosol] + H2O [cytosol] + NADP+ [cytosol]
   Genes: CYP2E1

202. (No6)
   2.1786e-05 prot_P51589 [extracellular] + pmet_HMR_2053 [cytosol] -> 16alpha-hydroxyestrone [cytosol] + H2O [cytosol] + NADP+ [cytosol]
   Genes: CYP2J2

203. (No7)
   5.3163e-06 prot_P11511 [extracellular] + pmet_HMR_2053 [cytosol] -> 16alpha-hydroxyestrone [cytosol] + H2O [cytosol] + NADP+ [cytosol]
   Genes: CYP19A1

204. (No8)
   2.1786e-05 prot_Q16678 [extracellular] + pmet_HMR_2053 [cytosol] -> 16alpha-hydroxyestrone [cytosol] + H2O [cytosol] + NADP+ [cytosol]
   Genes: CYP1B1

205. (No9)
   1.177e-05 prot_P11712 [extracellular] + pmet_HMR_2053 [cytosol] -> 16alpha-hydroxyestrone [cytosol] + H2O [cytosol] + NADP+ [cytosol]
   Genes: CYP2C9

206. (No10)
   2.1786e-05 prot_P10632 [extracellular] + pmet_HMR_2053 [cytosol] -> 16alpha-hydroxyestrone [cytosol] + H2O [cytosol] + NADP+ [cytosol]
   Genes: CYP2C8

207. (No11)
   2.1786e-05 prot_P04798 [extracellular] + pmet_HMR_2053 [cytosol] -> 16alpha-hydroxyestrone [cytosol] + H2O [cytosol] + NADP+ [cytosol]
   Genes: CYP1A1

208. (No12)
   2.1786e-05 prot_P05177 [extracellular] + pmet_HMR_2053 [cytosol] -> 16alpha-hydroxyestrone [cytosol] + H2O [cytosol] + NADP+ [cytosol]
   Genes: CYP1A2

209. (No13)
   2.1786e-05 prot_P13584 [extracellular] + pmet_HMR_2053 [cytosol] -> 16alpha-hydroxyestrone [cytosol] + H2O [cytosol] + NADP+ [cytosol]
   Genes: CYP4B1

210. (No14)
   2.1786e-05 prot_Q7Z449 [extracellular] + pmet_HMR_2053 [cytosol] -> 16alpha-hydroxyestrone [cytosol] + H2O [cytosol] + NADP+ [cytosol]
   Genes: CYP2U1

211. (No15)
   2.1786e-05 prot_P08684 [extracellular] + pmet_HMR_2053 [cytosol] -> 16alpha-hydroxyestrone [cytosol] + H2O [cytosol] + NADP+ [cytosol]
   Genes: CYP3A4

212. (No16)
   2.1786e-05 prot_P24462 [extracellular] + pmet_HMR_2053 [cytosol] -> 16alpha-hydroxyestrone [cytosol] + H2O [cytosol] + NADP+ [cytosol]
   Genes: CYP3A7

213. (No17)
   1.177e-05 prot_P33261 [extracellular] + pmet_HMR_2053 [cytosol] -> 16alpha-hydroxyestrone [cytosol] + H2O [cytosol] + NADP+ [cytosol]
   Genes: CYP2C19

214. (No18)
   2.1786e-05 prot_Q96SQ9 [extracellular] + pmet_HMR_2053 [cytosol] -> 16alpha-hydroxyestrone [cytosol] + H2O [cytosol] + NADP+ [cytosol]
   Genes: CYP2S1

215. (No19)
   0.0006065 prot_Q9HBI6 [extracellular] + pmet_HMR_2053 [cytosol] -> 16alpha-hydroxyestrone [cytosol] + H2O [cytosol] + NADP+ [cytosol]
   Genes: CYP4F11

216. (No20)
   2.1786e-05 prot_Q86W10 [extracellular] + pmet_HMR_2053 [cytosol] -> 16alpha-hydroxyestrone [cytosol] + H2O [cytosol] + NADP+ [cytosol]
   Genes: CYP4Z1

217. (No21)
   2.1786e-05 prot_Q9HCS2 [extracellular] + pmet_HMR_2053 [cytosol] -> 16alpha-hydroxyestrone [cytosol] + H2O [cytosol] + NADP+ [cytosol]
   Genes: CYP4F12

218. (No22)
   2.1786e-05 prot_Q8N118 [extracellular] + pmet_HMR_2053 [cytosol] -> 16alpha-hydroxyestrone [cytosol] + H2O [cytosol] + NADP+ [cytosol]
   Genes: CYP4X1

219. (No23)
   2.1786e-05 prot_P98187 [extracellular] + pmet_HMR_2053 [cytosol] -> 16alpha-hydroxyestrone [cytosol] + H2O [cytosol] + NADP+ [cytosol]
   Genes: CYP4F8

220. (No24)
   1.177e-05 prot_P20813 [extracellular] + pmet_HMR_2053 [cytosol] -> 16alpha-hydroxyestrone [cytosol] + H2O [cytosol] + NADP+ [cytosol]
   Genes: CYP2B6

221. (No25)
   2.1786e-05 prot_P24903 [extracellular] + pmet_HMR_2053 [cytosol] -> 16alpha-hydroxyestrone [cytosol] + H2O [cytosol] + NADP+ [cytosol]
   Genes: CYP2F1

222. (No26)
   2.1786e-05 prot_Q16696 [extracellular] + pmet_HMR_2053 [cytosol] -> 16alpha-hydroxyestrone [cytosol] + H2O [cytosol] + NADP+ [cytosol]
   Genes: CYP2A13

223. (No27)
   2.1786e-05 prot_P20853 [extracellular] + pmet_HMR_2053 [cytosol] -> 16alpha-hydroxyestrone [cytosol] + H2O [cytosol] + NADP+ [cytosol]
   Genes: CYP2A7

224. (No28)
   1.177e-05 prot_P11509 [extracellular] + pmet_HMR_2053 [cytosol] -> 16alpha-hydroxyestrone [cytosol] + H2O [cytosol] + NADP+ [cytosol]
   Genes: CYP2A6

225. (No1)
   estrone [cytosol] + H+ [cytosol] + NADPH [cytosol] + O2 [cytosol] + 2.1786e-05 prot_P08684 [extracellular] -> 2-hydroxyestrone [cytosol] + H2O [cytosol] + NADP+ [cytosol]
   Genes: CYP3A4